One subsystem of BiGGr 562_13772, a genome-scale metabolic model of Escherichia coli (genome 562.13772): 301 reactions and 272 genes (part 1 of 2).
The model file names no subsystems; reactions are grouped by the subsystem or pathway that their identifiers have in BiGG, VMH, KEGG or MetaCyc, so a group may be only a fragment of its pathway.

reaction | equation | compartment | EC | gene rule | PMID
sucrose transport via PEP:Pyr  (periplasm) | phosphonatoenolpyruvate [cytosol] + sucrose [periplasm] -> pyruvate [cytosol] + sucrose 6(F)-phosphate(2-) [cytosol] | several | - | CBFPGKDP_02397 and CBFPGKDP_02395 and CBFPGKDP_02396 and CBFPGKDP_02408 | -
pyruvate reversible transport via proton symport (periplasm) | hydron [periplasm] + pyruvate [periplasm] <-> hydron [cytosol] + pyruvate [cytosol] | several | - | - | -
2-oxoglutarate reversible transport via symport (periplasm) | 2-oxoglutarate(2-) [periplasm] + hydron [periplasm] <-> 2-oxoglutarate(2-) [cytosol] + hydron [cytosol] | several | - | CBFPGKDP_02568 | -
L-tryptophan reversible transport via proton symport (periplasm) | hydron [periplasm] + L-tryptophan zwitterion [periplasm] <-> hydron [cytosol] + L-tryptophan zwitterion [cytosol] | several | - | CBFPGKDP_03300 or CBFPGKDP_03915 or CBFPGKDP_04738 | -
L-tyrosine reversible transport via proton symport (periplasm) | hydron [periplasm] + L-tyrosine [periplasm] <-> hydron [cytosol] + L-tyrosine [cytosol] | several | - | CBFPGKDP_01857 or CBFPGKDP_04738 | -
acetoacetate transport via proton symport  (periplasm) | acetoacetate [periplasm] + hydron [periplasm] <-> acetoacetate [cytosol] + hydron [cytosol] | several | - | CBFPGKDP_02180 | -
L-arabinose transport via proton symport (periplasm) | aldehydo-L-arabinose [periplasm] + hydron [periplasm] <-> aldehydo-L-arabinose [cytosol] + hydron [cytosol] | several | - | CBFPGKDP_02802 | -
L-arabinose transport via proton antiport (periplasm) | aldehydo-L-arabinose [cytosol] + hydron [periplasm] -> aldehydo-L-arabinose [periplasm] + hydron [cytosol] | several | - | CBFPGKDP_01427 | -
L-arabinose transport via ABC system (periplasm) | aldehydo-L-arabinose [periplasm] + ATP(4-) [cytosol] + H2O [cytosol] -> ADP(3-) [cytosol] + aldehydo-L-arabinose [cytosol] + hydron [cytosol] + phosphate [cytosol] | several | 3.6.3.17 | CBFPGKDP_01849 and CBFPGKDP_01851 and CBFPGKDP_01850 | -
adenine transport via proton symport (reversible) (periplasm) | adenine [periplasm] + hydron [periplasm] <-> adenine [cytosol] + hydron [cytosol] | several | - | CBFPGKDP_03794 or CBFPGKDP_03920 or CBFPGKDP_03872 | -
allantoin transport in via proton symport (periplasm) | 1-(5-hydroxy-2-oxo-2,3-dihydroimidazol-4-yl)urea [periplasm] + hydron [periplasm] <-> 1-(5-hydroxy-2-oxo-2,3-dihydroimidazol-4-yl)urea [cytosol] + hydron [cytosol] | several | - | CBFPGKDP_00332 | -
L-asparagine reversible transport via proton symport (periplasm) | L-asparagine [periplasm] + hydron [periplasm] <-> L-asparagine [cytosol] + hydron [cytosol] | several | - | CBFPGKDP_01339 | -
L-fucose transport via proton symport (periplasm) | alpha-L-fucose [periplasm] + hydron [periplasm] <-> alpha-L-fucose [cytosol] + hydron [cytosol] | several | - | CBFPGKDP_02761 | -
D-galactarte transport via proton symport, reversible (periplasm) | galactarate(2-) [periplasm] + hydron [periplasm] <-> galactarate(2-) [cytosol] + hydron [cytosol] | several | - | CBFPGKDP_02749 or CBFPGKDP_03263 | -
acetate reversible transport via proton symport (periplasm) | acetate [periplasm] + hydron [periplasm] <-> acetate [cytosol] + hydron [cytosol] | several | - | CBFPGKDP_04641 | -
2-dehydro-3-deoxy-D-gluconate transport via proton symport, reversible (periplasm) | 2-dehydro-3-deoxy-D-gluconate [periplasm] + hydron [periplasm] <-> 2-dehydro-3-deoxy-D-gluconate [cytosol] + hydron [cytosol] | several | - | CBFPGKDP_04122 | -
Butyrate transport via proton symport, reversible (periplasm) | butyrate [periplasm] + hydron [periplasm] <-> butyrate [cytosol] + hydron [cytosol] | several | - | CBFPGKDP_02180 | -
L-carnitine outward transport (H+ antiport) | (R)-carnitine [periplasm] + hydron [periplasm] <-> (R)-carnitine [cytosol] + hydron [cytosol] | several | - | CBFPGKDP_04334 | -
D-carnitine outward transport (H+ antiport) | (S)-carnitine [periplasm] + hydron [periplasm] <-> (S)-carnitine [cytosol] + hydron [cytosol] | several | - | CBFPGKDP_04334 | -
L-carnitine/D-carnitine antiporter (periplasm) | (S)-carnitine [cytosol] + (R)-carnitine [periplasm] -> (S)-carnitine [periplasm] + (R)-carnitine [cytosol] | several | - | CBFPGKDP_04669 | -
D-carnitine transport via ABC system (periplasm) | ATP(4-) [cytosol] + (S)-carnitine [periplasm] + H2O [cytosol] -> ADP(3-) [cytosol] + (S)-carnitine [cytosol] + hydron [cytosol] + phosphate [cytosol] | several | - | CBFPGKDP_02638 and CBFPGKDP_02636 and CBFPGKDP_02637 | -
cronobetaine outward transport (H+ antiport) | (E)-4-(trimethylammonio)but-2-enoate [periplasm] + hydron [periplasm] <-> (E)-4-(trimethylammonio)but-2-enoate [cytosol] + hydron [cytosol] | several | - | CBFPGKDP_04334 | -
phenylacetaldehyde reversible transport via proton symport (periplasm) | hydron [periplasm] + phenylacetaldehyde [periplasm] <-> hydron [cytosol] + phenylacetaldehyde [cytosol] | several | - | - | -
L-lactate reversible transport via proton symport (periplasm) | hydron [periplasm] + (S)-lactate [periplasm] <-> hydron [cytosol] + (S)-lactate [cytosol] | several | - | CBFPGKDP_03745 or CBFPGKDP_03111 | -
L-idonate transport via proton symport, reversible (periplasm) | hydron [periplasm] + L-idonate [periplasm] <-> hydron [cytosol] + L-idonate [cytosol] | several | 3.6.3 | CBFPGKDP_04491 | -
Indole transport via proton symport, irreversible (periplasm) | hydron [cytosol] + 3H-indole [cytosol] -> hydron [periplasm] + 3H-indole [periplasm] | several | - | CBFPGKDP_03398 and CBFPGKDP_03397 and CBFPGKDP_03175 | -
succinate transport via proton symport (2 H) (periplasm) | 2 hydron [periplasm] + succinate(2-) [periplasm] -> 2 hydron [cytosol] + succinate(2-) [cytosol] | several | - | CBFPGKDP_03651 or CBFPGKDP_04641 | -
L-proline reversible transport via proton symport (periplasm) | hydron [periplasm] + L-proline [periplasm] <-> hydron [cytosol] + L-proline [cytosol] | several | - | CBFPGKDP_04334 or CBFPGKDP_00225 | -
D-fructuronate transport via proton symport, reversible (periplasm) | D-fructofuranuronate [periplasm] + hydron [periplasm] <-> D-fructofuranuronate [cytosol] + hydron [cytosol] | several | - | CBFPGKDP_04540 | -
D-glycerate transport via proton symport, reversible (periplasm) | D-glycerate [periplasm] + hydron [periplasm] <-> D-glycerate [cytosol] + hydron [cytosol] | several | - | CBFPGKDP_03263 or CBFPGKDP_02749 | -
L-glutamate transport via proton symport, reversible (periplasm) | L-glutamate(1-) [periplasm] + hydron [periplasm] <-> L-glutamate(1-) [cytosol] + hydron [cytosol] | several | - | CBFPGKDP_04305 | -
4-aminobutyrate/glutamate antiport (periplasm) | gamma-aminobutyric acid [cytosol] + L-glutamate(1-) [periplasm] <-> gamma-aminobutyric acid [periplasm] + L-glutamate(1-) [cytosol] | several | - | CBFPGKDP_01378 | -
4-aminobutyrate transport in via proton symport (periplasm) | gamma-aminobutyric acid [periplasm] + hydron [periplasm] -> gamma-aminobutyric acid [cytosol] + hydron [cytosol] | several | - | CBFPGKDP_02622 | -
3-hydroxycinnamic acid transport via proton symport, reversible (periplasm) | trans-3-coumarate [periplasm] + hydron [periplasm] <-> trans-3-coumarate [cytosol] + hydron [cytosol] | several | - | CBFPGKDP_00185 | -
L-histidine reversible transport via proton symport (periplasm) | hydron [periplasm] + L-histidine zwitterion [periplasm] <-> hydron [cytosol] + L-histidine zwitterion [cytosol] | several | - | CBFPGKDP_04738 | -
D-galacturonate transport via proton symport, reversible (periplasm) | aldehydo-D-galacturonate [periplasm] + hydron [periplasm] <-> aldehydo-D-galacturonate [cytosol] + hydron [cytosol] | several | - | CBFPGKDP_03230 | -
D-gluconate transport via proton symport, reversible (periplasm) | D-gluconate [periplasm] + hydron [periplasm] <-> D-gluconate [cytosol] + hydron [cytosol] | several | - | CBFPGKDP_04540 or CBFPGKDP_03557 or CBFPGKDP_03535 or CBFPGKDP_04491 | -
D-glucarate transport via proton symport, reversible (periplasm) | D-glucarate(2-) [periplasm] + hydron [periplasm] <-> D-glucarate(2-) [cytosol] + hydron [cytosol] | several | - | CBFPGKDP_03263 or CBFPGKDP_02749 | -
3-phenylpropionate transport via proton symport, reversible (periplasm) | hydron [periplasm] + 3-phenylpropionate [periplasm] <-> hydron [cytosol] + 3-phenylpropionate [cytosol] | several | - | CBFPGKDP_02515 | -
D-glucuronate transport via proton symport, reversible (periplasm) | D-glucopyranuronate [periplasm] + hydron [periplasm] <-> D-glucopyranuronate [cytosol] + hydron [cytosol] | several | - | CBFPGKDP_04122 or CBFPGKDP_03230 | -
glycolate transport via proton symport, reversible (periplasm) | glycolate [periplasm] + hydron [periplasm] <-> glycolate [cytosol] + hydron [cytosol] | several | - | CBFPGKDP_03745 or CBFPGKDP_03111 | -
3-(3-hydroxyphenyl)propionate transport via proton symport, reversible (periplasm) | 3-(3-hydroxyphenyl)propanoate [periplasm] + hydron [periplasm] <-> 3-(3-hydroxyphenyl)propanoate [cytosol] + hydron [cytosol] | several | - | CBFPGKDP_00185 | -
hexanoate transport via proton symport, reversible (periplasm) | hydron [periplasm] + hexanoate [periplasm] <-> hydron [cytosol] + hexanoate [cytosol] | several | - | CBFPGKDP_02180 | -
D-lactate transport via proton symport (periplasm) | hydron [periplasm] + (R)-lactate [periplasm] <-> hydron [cytosol] + (R)-lactate [cytosol] | several | - | CBFPGKDP_03745 or CBFPGKDP_03111 | -
L-phenylalanine reversible transport via proton symport (periplasm) | hydron [periplasm] + L-phenylalanine zwitterion [periplasm] <-> hydron [cytosol] + L-phenylalanine zwitterion [cytosol] | several | - | CBFPGKDP_00377 or CBFPGKDP_04738 | -
5-Dehydro-D-gluconate transport via proton symport, reversible (periplasm) | 5-dehydro-D-gluconate [periplasm] + hydron [periplasm] <-> 5-dehydro-D-gluconate [cytosol] + hydron [cytosol] | several | - | CBFPGKDP_04491 | -
5-Methylthio-D-ribose transport via proton symport (periplasm) | S-methyl-5-thio-D-ribofuranose [cytosol] + hydron [cytosol] -> S-methyl-5-thio-D-ribofuranose [periplasm] + hydron [periplasm] | several | - | - | -
thymidine transport in via proton symport (periplasm) | hydron [periplasm] + thymidine [periplasm] -> hydron [cytosol] + thymidine [cytosol] | several | - | CBFPGKDP_02957 or CBFPGKDP_02377 | -
3-hydroxypropionate transport via proton symport (periplasm) | 3-hydroxypropionate [cytosol] + hydron [cytosol] -> 3-hydroxypropionate [periplasm] + hydron [periplasm] | several | - | - | -
D-xylose transport in via proton symport (periplasm) | hydron [periplasm] + D-xylopyranose [periplasm] -> hydron [cytosol] + D-xylopyranose [cytosol] | several | - | CBFPGKDP_04255 | -
p-aminobenzoyl glutamate:H+ symporter | N-(4-aminobenzoyl)-L-glutamate [periplasm] + hydron [periplasm] <-> N-(4-aminobenzoyl)-L-glutamate [cytosol] + hydron [cytosol] | several | - | CBFPGKDP_01254 | -
Xanthosine transport via proton symport (periplasm) | hydron [periplasm] + xanthosine [periplasm] <-> hydron [cytosol] + xanthosine [cytosol] | several | - | GAP | -
L-xylulose transport in via proton symport (periplasm) | hydron [periplasm] + L-xylulose [periplasm] -> hydron [cytosol] + L-xylulose [cytosol] | several | - | CBFPGKDP_03709 and CBFPGKDP_03710 and CBFPGKDP_03711 | -
N-acetylneuraminate proton symport (periplasm) | N-acetyl-beta-neuraminate [periplasm] + hydron [periplasm] -> N-acetyl-beta-neuraminate [cytosol] + hydron [cytosol] | several | - | CBFPGKDP_03358 | -
adenosine transport in via proton symport (periplasm) | adenosine [periplasm] + hydron [periplasm] -> adenosine [cytosol] + hydron [cytosol] | several | - | CBFPGKDP_02957 or CBFPGKDP_02377 | -
L-aspartate transport in via proton symport (periplasm) | L-aspartate(1-) [periplasm] + hydron [periplasm] -> L-aspartate(1-) [cytosol] + hydron [cytosol] | several | - | CBFPGKDP_04305 | -
succinate:aspartate antiporter (periplasm) | L-aspartate(1-) [periplasm] + succinate(2-) [cytosol] <-> L-aspartate(1-) [cytosol] + succinate(2-) [periplasm] | several | - | CBFPGKDP_04363 or CBFPGKDP_04347 or CBFPGKDP_00425 | -
L-aspartate uptake via facillitated diffusion | L-aspartate(1-) [periplasm] <-> L-aspartate(1-) [cytosol] | several | - | CBFPGKDP_01118 | -
succinate:fumarate antiporter (periplasm) | fumarate(2-) [periplasm] + succinate(2-) [cytosol] <-> fumarate(2-) [cytosol] + succinate(2-) [periplasm] | several | - | CBFPGKDP_04347 or CBFPGKDP_00425 or CBFPGKDP_04363 | -
fumarate transport via diffusion in (periplasm) | fumarate(2-) [periplasm] <-> fumarate(2-) [cytosol] | several | - | CBFPGKDP_01118 | -
Tartrate/succinate antiporter (periplasm) | succinate(2-) [cytosol] + L-tartrate(2-) [periplasm] <-> succinate(2-) [periplasm] + L-tartrate(2-) [cytosol] | several | - | CBFPGKDP_03201 | -
Succintate transport via proton symport (3 H) (periplasm) | 3 hydron [periplasm] + succinate(2-) [periplasm] -> 3 hydron [cytosol] + succinate(2-) [cytosol] | several | - | CBFPGKDP_04347 or CBFPGKDP_04363 | -
Citrate transport via succinate antiport (periplasm) | citrate(3-) [periplasm] + succinate(2-) [cytosol] -> citrate(3-) [cytosol] + succinate(2-) [periplasm] | several | - | CBFPGKDP_00416 | -
citrate transport out via proton antiport (periplasm) | citrate(3-) [cytosol] + hydron [periplasm] -> citrate(3-) [periplasm] + hydron [cytosol] | several | - | - | -
succinate:malate antiporter (periplasm) | (S)-malate(2-) [periplasm] + succinate(2-) [cytosol] <-> (S)-malate(2-) [cytosol] + succinate(2-) [periplasm] | several | - | CBFPGKDP_04363 or CBFPGKDP_04347 or CBFPGKDP_00425 | -
L-malate transport out via proton antiport (periplasm) | hydron [periplasm] + (S)-malate(2-) [cytosol] -> hydron [cytosol] + (S)-malate(2-) [periplasm] | several | - | - | -
Malate transport via proton symport (2 H) (periplasm) | 2 hydron [periplasm] + (S)-malate(2-) [periplasm] -> 2 hydron [cytosol] + (S)-malate(2-) [cytosol] | several | - | CBFPGKDP_03651 | -
Malate transport via proton symport (3 H) (periplasm) | 3 hydron [periplasm] + (S)-malate(2-) [periplasm] -> 3 hydron [cytosol] + (S)-malate(2-) [cytosol] | several | - | CBFPGKDP_04347 or CBFPGKDP_04363 | -
succinate:D-tartrate antiporter (periplasm) | succinate(2-) [cytosol] + D-tartrate(2-) [periplasm] <-> succinate(2-) [periplasm] + D-tartrate(2-) [cytosol] | several | - | CBFPGKDP_04347 | -
succinate transport via diffusion in (periplasm) | succinate(2-) [periplasm] <-> succinate(2-) [cytosol] | several | - | CBFPGKDP_01118 | -
Aspartate transport via proton symport (2 H) (periplasm) | L-aspartate(1-) [periplasm] + 2 hydron [periplasm] -> L-aspartate(1-) [cytosol] + 2 hydron [cytosol] | several | - | CBFPGKDP_03651 | -
L-asparate transport via proton symport (3 H) (periplasm) | L-aspartate(1-) [periplasm] + 3 hydron [periplasm] -> L-aspartate(1-) [cytosol] + 3 hydron [cytosol] | several | - | CBFPGKDP_04363 or CBFPGKDP_04347 | -
deoxyguanosine transport in via proton symport (periplasm) | 2'-deoxyguanosine [periplasm] + hydron [periplasm] -> 2'-deoxyguanosine [cytosol] + hydron [cytosol] | several | - | CBFPGKDP_02957 | -
deoxyinosine transport in via proton symport (periplasm) | 2'-deoxyinosine [periplasm] + hydron [periplasm] -> 2'-deoxyinosine [cytosol] + hydron [cytosol] | several | - | CBFPGKDP_02957 | -
deoxyuridine transport in via proton symport (periplasm) | 2'-deoxyuridine [periplasm] + hydron [periplasm] -> 2'-deoxyuridine [cytosol] + hydron [cytosol] | several | - | CBFPGKDP_02377 or CBFPGKDP_02957 | -
D-galactose transport in via proton symport (periplasm) | alpha-D-galactose [periplasm] + hydron [periplasm] -> alpha-D-galactose [cytosol] + hydron [cytosol] | several | - | CBFPGKDP_02933 | -
Fumarate transport via proton symport (2 H) (periplasm) | fumarate(2-) [periplasm] + 2 hydron [periplasm] -> fumarate(2-) [cytosol] + 2 hydron [cytosol] | several | - | CBFPGKDP_03651 | -
Fumarate transport via proton symport (3 H) (periplasm) | fumarate(2-) [periplasm] + 3 hydron [periplasm] -> fumarate(2-) [cytosol] + 3 hydron [cytosol] | several | - | CBFPGKDP_04363 or CBFPGKDP_04347 or CBFPGKDP_00425 | -
cytosine transport in via proton symport (periplasm) | cytosine [periplasm] + hydron [periplasm] -> cytosine [cytosol] + hydron [cytosol] | several | - | CBFPGKDP_00168 | -
Cyanate transport via proton symport (periplasm) | cyanate [periplasm] + hydron [periplasm] -> cyanate [cytosol] + hydron [cytosol] | several | - | CBFPGKDP_00173 | -
cytidine transport in via proton symport (periplasm) | cytidine [periplasm] + hydron [periplasm] -> cytidine [cytosol] + hydron [cytosol] | several | - | CBFPGKDP_02377 or CBFPGKDP_02957 | -
deoxyadenosine transport in via proton symport (periplasm) | 2'-deoxyadenosine [periplasm] + hydron [periplasm] -> 2'-deoxyadenosine [cytosol] + hydron [cytosol] | several | - | CBFPGKDP_02377 or CBFPGKDP_02957 | -
deoxycytidine transport in via proton symport (periplasm) | 2'-deoxycytidine [periplasm] + hydron [periplasm] -> 2'-deoxycytidine [cytosol] + hydron [cytosol] | several | - | CBFPGKDP_02377 or CBFPGKDP_02957 | -
Lysine/Cadaverine antiporter (periplasm) | cadaverine(2+) [cytosol] + hydron [periplasm] + L-lysinium(1+) [periplasm] -> cadaverine(2+) [periplasm] + hydron [cytosol] + L-lysinium(1+) [cytosol] | several | - | CBFPGKDP_04357 | -
L-lysine transport out via proton antiport (cytoplasm to periplasm) | hydron [periplasm] + L-lysinium(1+) [cytosol] -> hydron [cytosol] + L-lysinium(1+) [periplasm] | several | - | CBFPGKDP_02910 or CBFPGKDP_00676 | -
L-lysine transport via ABC system (periplasm) | ATP(4-) [cytosol] + H2O [cytosol] + L-lysinium(1+) [periplasm] -> ADP(3-) [cytosol] + hydron [cytosol] + L-lysinium(1+) [cytosol] + phosphate [cytosol] | several | 3.6.3.21 | CBFPGKDP_02258 and CBFPGKDP_02256 and CBFPGKDP_02260 and CBFPGKDP_02257 | -
L-lysine transport in via proton symport (periplasm) | hydron [periplasm] + L-lysinium(1+) [periplasm] -> hydron [cytosol] + L-lysinium(1+) [cytosol] | several | - | CBFPGKDP_02113 | -
enterochelin transport (secretion) | enterobactin [cytosol] + hydron [periplasm] -> enterobactin [periplasm] + hydron [cytosol] | several | - | CBFPGKDP_00394 | -
putrescine transport in via proton symport | hydron [periplasm] + 1,4-butanediammonium [periplasm] -> hydron [cytosol] + 1,4-butanediammonium [cytosol] | several | - | CBFPGKDP_00490 or CBFPGKDP_01213 or CBFPGKDP_01978 | -
putrescine/ornithine antiporter (periplasm) | L-ornithinium(1+) [cytosol] + 1,4-butanediammonium [periplasm] <-> L-ornithinium(1+) [periplasm] + 1,4-butanediammonium [cytosol] | several | - | CBFPGKDP_00490 | -
ornithine transport via ABC system (periplasm) | ATP(4-) [cytosol] + H2O [cytosol] + L-ornithinium(1+) [periplasm] -> ADP(3-) [cytosol] + hydron [cytosol] + L-ornithinium(1+) [cytosol] + phosphate [cytosol] | several | 3.6.3.21 | CBFPGKDP_02257 and CBFPGKDP_02258 and CBFPGKDP_02256 and CBFPGKDP_02260 | -
arginine/ornithine antiporter (periplasm) | L-argininium(1+) [periplasm] + L-ornithinium(1+) [cytosol] <-> L-argininium(1+) [cytosol] + L-ornithinium(1+) [periplasm] | several | - | CBFPGKDP_01475 | -
Arginine/agmatine antiport (periplasm) | agmatinium(2+) [cytosol] + L-argininium(1+) [periplasm] <-> agmatinium(2+) [periplasm] + L-argininium(1+) [cytosol] | several | - | CBFPGKDP_04339 | -
L-arginine transport out via proton antiport (cytoplasm to periplasm) | L-argininium(1+) [cytosol] + hydron [periplasm] -> L-argininium(1+) [periplasm] + hydron [cytosol] | several | - | CBFPGKDP_02910 | -
L-arginine transport via ABC system (periplasm) | L-argininium(1+) [periplasm] + ATP(4-) [cytosol] + H2O [cytosol] -> ADP(3-) [cytosol] + L-argininium(1+) [cytosol] + hydron [cytosol] + phosphate [cytosol] | several | 3.6.3.21 | (CBFPGKDP_02258 and CBFPGKDP_02256 and CBFPGKDP_02260 and CBFPGKDP_02257) or (CBFPGKDP_00666 and CBFPGKDP_00662 and CBFPGKDP_00665 and CBFPGKDP_00664 and CBFPGKDP_00663) | -
Lipoate transport via proton symport (periplasm) | hydron [periplasm] + (R)-lipoic acid [periplasm] -> hydron [cytosol] + (R)-lipoic acid [cytosol] | several | - | - | -
shikimate transport in via proton symport (periplasm) | hydron [periplasm] + shikimate [periplasm] -> hydron [cytosol] + shikimate [cytosol] | several | - | CBFPGKDP_01956 | -
melibiose transport in via symport (periplasm) | hydron [periplasm] + melibiose [periplasm] -> hydron [cytosol] + melibiose [cytosol] | several | - | CBFPGKDP_04344 or CBFPGKDP_00175 | -
melibiose transport in via antiport (periplasm) | hydron [periplasm] + melibiose [cytosol] -> hydron [cytosol] + melibiose [periplasm] | several | - | CBFPGKDP_01427 | -
L-rhamnose transport via proton symport (periplasm) | hydron [periplasm] + L-rhamnopyranose [periplasm] -> hydron [cytosol] + L-rhamnopyranose [cytosol] | several | - | CBFPGKDP_04120 | -
inosine transport in via proton symport (periplasm) | hydron [periplasm] + inosine [periplasm] -> hydron [cytosol] + inosine [cytosol] | several | - | CBFPGKDP_02957 or CBFPGKDP_02377 | -
inosine transport out via proton antiport (perisplasm) | hydron [periplasm] + inosine [cytosol] -> hydron [cytosol] + inosine [periplasm] | several | - | CBFPGKDP_03870 | -
L-Lyxose transport via proton symport (periplasm) | hydron [periplasm] + L-lyxopyranose [periplasm] -> hydron [cytosol] + L-lyxopyranose [cytosol] | several | - | CBFPGKDP_04120 | -
Lactose transport via proton aniport (periplasm) | hydron [periplasm] + lactose [cytosol] -> hydron [cytosol] + lactose [periplasm] | several | - | CBFPGKDP_01427 or CBFPGKDP_02127 or CBFPGKDP_04700 | -
Lactose transport via proton symport (periplasm) | hydron [periplasm] + lactose [periplasm] -> hydron [cytosol] + lactose [cytosol] | several | - | CBFPGKDP_00175 | -
D-glucose transport in via proton symport (periplasm) | D-glucopyranose [periplasm] + hydron [periplasm] -> D-glucopyranose [cytosol] + hydron [cytosol] | several | - | CBFPGKDP_02933 | -
xanthine transport in via proton symport (periplasm) | hydron [periplasm] + 7H-xanthine [periplasm] -> hydron [cytosol] + 7H-xanthine [cytosol] | several | - | CBFPGKDP_02870 or CBFPGKDP_03794 or CBFPGKDP_02875 | -
xanthine reversible transport (periplasm) | 7H-xanthine [periplasm] <-> 7H-xanthine [cytosol] | several | - | - | -
guanine transport in via proton symport (periplasm) | guanine [periplasm] + hydron [periplasm] -> guanine [cytosol] + hydron [cytosol] | several | - | CBFPGKDP_03794 | -
Guanine transport via diffusion (periplasm) | guanine [periplasm] <-> guanine [cytosol] | several | - | CBFPGKDP_02872 or CBFPGKDP_04292 | -
formate transport via proton symport (uptake only, periplasm) | formate [periplasm] + hydron [periplasm] -> formate [cytosol] + hydron [cytosol] | several | - | CBFPGKDP_00706 or CBFPGKDP_02470 | -
formate transport via diffusion (cytoplasm to periplasm) | formate [cytosol] -> formate [periplasm] | several | - | CBFPGKDP_00706 or CBFPGKDP_02470 | -
manganese (Mn+2) transport in via proton symport (periplasm) | hydron [periplasm] + manganese(2+) [periplasm] -> hydron [cytosol] + manganese(2+) [cytosol] | several | - | CBFPGKDP_02376 | -
L-homoserineserine efflux via proton symport | hydron [periplasm] + L-homoserine [cytosol] -> hydron [cytosol] + L-homoserine [periplasm] | several | - | CBFPGKDP_00612 or CBFPGKDP_04033 | -
uracil transport in via proton symport (periplasm) | hydron [periplasm] + uracil [periplasm] -> hydron [cytosol] + uracil [cytosol] | several | - | CBFPGKDP_02475 or CBFPGKDP_00942 | -
uracil export via facillitated diffusion (periplasm) | uracil [cytosol] -> uracil [periplasm] | several | - | - | -
guanosine transport in via proton symport (periplasm) | guanosine [periplasm] + hydron [periplasm] -> guanosine [cytosol] + hydron [cytosol] | several | - | CBFPGKDP_02957 | -
guanosine transport out via proton antiport (periplasm) | guanosine [cytosol] + hydron [periplasm] -> guanosine [periplasm] + hydron [cytosol] | several | - | CBFPGKDP_03870 | -
Glycine betaine transport via proton symport (periplasm) | glycine betaine [periplasm] + hydron [periplasm] -> glycine betaine [cytosol] + hydron [cytosol] | several | - | CBFPGKDP_01668 or CBFPGKDP_04334 | -
Glycine betaine transport via proton antiport (periplasm) | glycine betaine [cytosol] + hydron [periplasm] -> glycine betaine [periplasm] + hydron [cytosol] | several | - | GAP | -
Glycine betaine transport via ABC system (periplasm) | ATP(4-) [cytosol] + glycine betaine [periplasm] + H2O [cytosol] -> ADP(3-) [cytosol] + glycine betaine [cytosol] + hydron [cytosol] + phosphate [cytosol] | several | - | (CBFPGKDP_02089 and CBFPGKDP_02087 and CBFPGKDP_02088 and CBFPGKDP_02086) or (CBFPGKDP_02636 and CBFPGKDP_02638 and CBFPGKDP_02637) | -
D-galactonate transport via proton symport (periplasm) | D-galactonate [periplasm] + hydron [periplasm] -> D-galactonate [cytosol] + hydron [cytosol] | several | - | CBFPGKDP_03898 | -
D-serine transport in via proton symport (periplasm) | hydron [periplasm] + D-serine [periplasm] -> hydron [cytosol] + D-serine [cytosol] | several | - | CBFPGKDP_04437 | -
L-threonine efflux transport via proton antiport (periplasm) | hydron [periplasm] + L-threonine zwitterion [cytosol] -> hydron [cytosol] + L-threonine zwitterion [periplasm] | several | - | CBFPGKDP_00612 or CBFPGKDP_04032 | -
L-threonine transport via ABC system (periplasm) | ATP(4-) [cytosol] + H2O [cytosol] + L-threonine zwitterion [periplasm] -> ADP(3-) [cytosol] + hydron [cytosol] + phosphate [cytosol] + L-threonine zwitterion [cytosol] | several | - | CBFPGKDP_03578 and CBFPGKDP_03577 and CBFPGKDP_03582 and CBFPGKDP_03579 and CBFPGKDP_03576 | -
L-threonine  via sodium symport (periplasm) | sodium(1+) [periplasm] + L-threonine zwitterion [periplasm] -> sodium(1+) [cytosol] + L-threonine zwitterion [cytosol] | several | - | CBFPGKDP_03226 | -
L-threonine reversible transport via proton symport (periplasm) | hydron [periplasm] + L-threonine zwitterion [periplasm] -> hydron [cytosol] + L-threonine zwitterion [cytosol] | several | - | CBFPGKDP_03255 | -
Orotate transport via proton symport (2 H) (periplasm) | 2 hydron [periplasm] + orotate [periplasm] -> 2 hydron [cytosol] + orotate [cytosol] | several | - | CBFPGKDP_03651 | -
D-Malate transport via proton symport (2 H) (periplasm) | 2 hydron [periplasm] + (R)-malate(2-) [periplasm] -> 2 hydron [cytosol] + (R)-malate(2-) [cytosol] | several | - | CBFPGKDP_03651 | -
choline transport via proton symport (periplasm) | choline [periplasm] + hydron [periplasm] -> choline [cytosol] + hydron [cytosol] | several | - | CBFPGKDP_00143 or CBFPGKDP_01668 | -
choline transport via proton antiport (periplasm) | choline [cytosol] + hydron [periplasm] -> choline [periplasm] + hydron [cytosol] | several | - | GAP | -
choline transport via ABC system (periplasm) | ATP(4-) [cytosol] + choline [periplasm] + H2O [cytosol] -> ADP(3-) [cytosol] + choline [cytosol] + hydron [cytosol] + phosphate [cytosol] | several | - | CBFPGKDP_02087 and CBFPGKDP_02086 and CBFPGKDP_02089 and CBFPGKDP_02088 | -
Fructoselysine transport via proton symport (periplasm) | fructosyllysine(1+) [periplasm] + hydron [periplasm] -> fructosyllysine(1+) [cytosol] + hydron [cytosol] | several | - | CBFPGKDP_03490 | -
L-phenylalanine transport out (periplasm) | L-phenylalanine zwitterion [cytosol] -> L-phenylalanine zwitterion [periplasm] | several | - | CBFPGKDP_01358 | -
L-tyrosine transport out (periplasm) | L-tyrosine [cytosol] -> L-tyrosine [periplasm] | several | - | CBFPGKDP_01358 | -
L-tryptophan transport out (periplasm) | L-tryptophan zwitterion [cytosol] -> L-tryptophan zwitterion [periplasm] | several | - | CBFPGKDP_01358 | -
taurine transport via ABC system (periplasm) | ATP(4-) [cytosol] + H2O [cytosol] + taurine [periplasm] -> ADP(3-) [cytosol] + hydron [cytosol] + phosphate [cytosol] + taurine [cytosol] | several | 3.6.3.36 | CBFPGKDP_00193 and CBFPGKDP_00195 and CBFPGKDP_00194 | -
NMN transport via NMN glycohydrolase (periplasm) | H2O [cytosol] + NMN(-) [periplasm] -> hydron [cytosol] + nicotinamide [cytosol] + D-ribofuranose 5-phosphate(2-) [cytosol] | several | 3.2.2.14 | - | -
thiamine transport via ABC system (periplasm) | ATP(4-) [cytosol] + H2O [cytosol] + thiamine(1+) [periplasm] -> ADP(3-) [cytosol] + hydron [cytosol] + phosphate [cytosol] + thiamine(1+) [cytosol] | several | - | CBFPGKDP_04695 and CBFPGKDP_04697 and CBFPGKDP_04696 | -
trehalose transport via PEP:Pyr PTS (periplasm) | phosphonatoenolpyruvate [cytosol] + alpha,alpha-trehalose [periplasm] -> pyruvate [cytosol] + alpha,alpha-trehalose 6-phosphate(2-) [cytosol] | several | 2.7.1.69 | CBFPGKDP_02397 and CBFPGKDP_04467 and CBFPGKDP_02396 and CBFPGKDP_02395 | -
D-xylose transport via ABC system (periplasm) | ATP(4-) [cytosol] + H2O [cytosol] + D-xylopyranose [periplasm] -> ADP(3-) [cytosol] + hydron [cytosol] + phosphate [cytosol] + D-xylopyranose [cytosol] | several | - | CBFPGKDP_03700 and CBFPGKDP_03698 and CBFPGKDP_03699 | -
Cob(1)alamin transport via ABC system (periplasm) | ATP(4-) [cytosol] + cob(I)alamin(1-) [periplasm] + H2O [cytosol] -> ADP(3-) [cytosol] + cob(I)alamin(1-) [cytosol] + hydron [cytosol] + phosphate [cytosol] | several | 3.6.3.33 | CBFPGKDP_01581 and CBFPGKDP_04784 and CBFPGKDP_01583 | -
N-Acetyl-D-glucosamine transport via PEP:Pyr PTS  (periplasm) | N-acetyl-D-glucosamine [periplasm] + phosphonatoenolpyruvate [cytosol] -> N-acetyl-D-glucosamine 6-phosphate(2-) [cytosol] + pyruvate [cytosol] | several | - | (CBFPGKDP_02396 and CBFPGKDP_02397 and CBFPGKDP_02395 and CBFPGKDP_01034) or (CBFPGKDP_02395 and CBFPGKDP_02396 and CBFPGKDP_00479) | -
N-acetyl-D-mannosamine transport via PTS  (periplasm) | N-acetyl-D-mannosamine [periplasm] + phosphonatoenolpyruvate [cytosol] -> N-acetyl-D-mannopyranosamine 6-phosphate(2-) [cytosol] + pyruvate [cytosol] | several | - | CBFPGKDP_02395 and CBFPGKDP_01686 and CBFPGKDP_02396 and CBFPGKDP_01685 and CBFPGKDP_01687 | -
M-diaminopimelic acid ABC transport (periplasm) | meso-2,6-diaminopimelic acid dizwitterion [periplasm] + ATP(4-) [cytosol] + H2O [cytosol] -> meso-2,6-diaminopimelic acid dizwitterion [cytosol] + ADP(3-) [cytosol] + hydron [cytosol] + phosphate [cytosol] | several | - | - | -
Na+/Acetate symport (periplasm) | acetate [periplasm] + sodium(1+) [periplasm] -> acetate [cytosol] + sodium(1+) [cytosol] | several | - | CBFPGKDP_04295 | -
Dihydroxyacetone transport via facilitated diffusion (periplasm) | dihydroxyacetone [periplasm] <-> dihydroxyacetone [cytosol] | several | - | - | -
L-aspartate transport via ABC system (periplasm) | L-aspartate(1-) [periplasm] + ATP(4-) [cytosol] + H2O [cytosol] -> ADP(3-) [cytosol] + L-aspartate(1-) [cytosol] + hydron [cytosol] + phosphate [cytosol] | several | 3.6.3.21 | CBFPGKDP_00458 and CBFPGKDP_00456 and CBFPGKDP_00459 and CBFPGKDP_00457 | -
Hypoxanthine transport (periplasm) | hypoxanthine [periplasm] <-> hypoxanthine [cytosol] | several | - | CBFPGKDP_04292 or CBFPGKDP_02872 | -
Nicotinic acid uptake (periplasm) | nicotinate [periplasm] -> nicotinate [cytosol] | several | - | - | -
Carnitine/butyrobetaine antiporter (periplasm) | (R)-carnitine [periplasm] + 4-(trimethylammonio)butanoate [cytosol] -> (R)-carnitine [cytosol] + 4-(trimethylammonio)butanoate [periplasm] | several | - | CBFPGKDP_04669 | -
D-fructose transport via PEP:Pyr PTS (periplasm) | beta-D-fructofuranose [periplasm] + phosphonatoenolpyruvate [cytosol] -> beta-D-fructofuranose 1-phosphate(2-) [cytosol] + pyruvate [cytosol] | several | - | CBFPGKDP_02395 and CBFPGKDP_02124 and CBFPGKDP_02126 and CBFPGKDP_02396 | -
D-sorbitol transport via PEP:Pyr PTS (periplasm) | phosphonatoenolpyruvate [cytosol] + D-glucitol [periplasm] -> pyruvate [cytosol] + D-glucitol 6-phosphate(2-) [cytosol] | several | - | CBFPGKDP_02396 and CBFPGKDP_02663 and CBFPGKDP_02662 and CBFPGKDP_02661 and CBFPGKDP_02395 | -
butanesulfonate transport via ABC system (periplasm) | ATP(4-) [cytosol] + butane-1-sulfonate [periplasm] + H2O [cytosol] -> ADP(3-) [cytosol] + butane-1-sulfonate [cytosol] + hydron [cytosol] + phosphate [cytosol] | several | - | (CBFPGKDP_00736 and CBFPGKDP_00735 and CBFPGKDP_00738) or (CBFPGKDP_00194 and CBFPGKDP_00193 and CBFPGKDP_00195) | -
ethanesulfonate transport via ABC system (periplasm) | ATP(4-) [cytosol] + ethanesulfonate [periplasm] + H2O [cytosol] -> ADP(3-) [cytosol] + ethanesulfonate [cytosol] + hydron [cytosol] + phosphate [cytosol] | several | - | CBFPGKDP_00736 and CBFPGKDP_00735 and CBFPGKDP_00738 | -
sulfoacetate transport via ABC system (periplasm) | ATP(4-) [cytosol] + H2O [cytosol] + sulfonatoacetate [periplasm] -> ADP(3-) [cytosol] + hydron [cytosol] + phosphate [cytosol] + sulfonatoacetate [cytosol] | several | - | CBFPGKDP_00736 and CBFPGKDP_00735 and CBFPGKDP_00738 | -
protoheme transport via ABC system (periplasm) | ATP(4-) [cytosol] + H2O [cytosol] + ferroheme b(2-) [cytosol] -> ADP(3-) [cytosol] + hydron [cytosol] + ferroheme b(2-) [periplasm] + phosphate [cytosol] | several | 3.6.3.41 | CBFPGKDP_02154 and CBFPGKDP_02155 and CBFPGKDP_02153 and CBFPGKDP_02156 and CBFPGKDP_02157 | -
L-methionine S-oxide transport via ABC system (periplasm) | ATP(4-) [cytosol] + H2O [cytosol] + L-methionine (S)-S-oxide [periplasm] -> ADP(3-) [cytosol] + hydron [cytosol] + L-methionine (S)-S-oxide [cytosol] + phosphate [cytosol] | several | - | - | -

Subsystem: Transport, Inner Membrane